One subsystem of C2R02 (sirno/niche_expansion_data), a genome-scale metabolic model of an organism or community that the file does not name: 5 reactions and 4 genes.
The model file names no subsystems; reactions are grouped by the subsystem or pathway that their identifiers have in BiGG, VMH, KEGG or MetaCyc, so a group may be only a fragment of its pathway.

1. NADH dehydrogenase
   3 H+ [cytosol] + Nicotinamide adenine dinucleotide - reduced [cytosol] + Ubiquinone [cytosol] → Nicotinamide adenine dinucleotide [cytosol] + 2 H+ [extracellular space] + Ubiquinol [cytosol]
   Genes: SEED_fig_6666666_304726_peg_778

2. Cytochrome-c oxidase (2 protons translocated) periplasm, EC 1.9.3.1
   4 H+ [cytosol] + 0.5 O2 [cytosol] + 2 Ferrocytochrome C [cytosol] → H2O [cytosol] + 2 H+ [periplasm] + 2 Ferricytochrome c [cytosol]
   Genes: SEED_fig_6666666_304726_peg_1491

3. Periplasmic Cytochromes Intracellular cytochrome electron transfer (proton coupled, 1 H+ in)
   H+ [cytosol] + Ferricytochrome c [cytosol] + Periplasmic cytochromes c type - reduced [periplasm] → H+ [periplasm] + Ferrocytochrome C [cytosol] + Periplasmic cytochromes c type oxidized [periplasm]
   Genes: SEED_fig_6666666_304726_peg_1774

4. Ferredoxin NADH linked hydrogenase
   3 H+ + Nicotinamide adenine dinucleotide - reduced + Ferredoxin (reduced form 4:2) → 2 H2 + Nicotinamide adenine dinucleotide + Ferredoxin (oxidized form 4:2)  (cytosol)
   Genes: SEED_fig_6666666_304726_peg_3147

5. Ferredoxin NADPH linked hydrogenase
   2 H2 + Nicotinamide adenine dinucleotide phosphate + Ferredoxin (oxidized form 4:2) ⇌ 3 H+ + Nicotinamide adenine dinucleotide phosphate - reduced + Ferredoxin (reduced form 4:2)  (cytosol)
   Genes: SEED_fig_6666666_304726_peg_3147

Subsystem: Energy Metabolism